# Cardiolipin Biosynthesis CL(i-13:0/a-25:0/a-25:0/i-18:0) (SMP0056663, PW057581)

Organism: Homo sapiens
Category: Disease

## Description
Cardiolipin (CL) is an important component of the inner mitochondrial membrane where it constitutes about 20% of the total lipid composition. It is essential for the optimal function of numerous enzymes that are involved in mitochondrial energy metabolism. (Wikipedia) Cardiolipin biosynthesis occurs mainly in the mitochondria, but there also exists an alternative synthesis route for CDP-diacylglycerol that takes place in the endoplasmic reticulum. This second route may supplement this pathway. All membrane-localized enzymes are coloured dark green in the image. First, dihydroxyacetone phosphate (or glycerone phosphate) from glycolysis is used by the cytosolic enzyme glycerol-3-phosphate dehydrogenase [NAD(+)] to synthesize sn-glycerol 3-phosphate. Second, the mitochondrial outer membrane enzyme glycerol-3-phosphate acyltransferase esterifies an acyl-group to the sn-1 position of sn-glycerol 3-phosphate to form 1-acyl-sn-glycerol 3-phosphate (lysophosphatidic acid or LPA). Third, the enzyme 1-acyl-sn-glycerol-3-phosphate acyltransferase converts LPA into phosphatidic acid (PA or 1,2-diacyl-sn-glycerol 3-phosphate) by esterifying an acyl-group to the sn-2 position of the glycerol backbone. PA is then transferred to the inner mitochondrial membrane to continue cardiolipin synthesis. Fourth, magnesium-dependent phosphatidate cytidylyltransferase catalyzes the conversion of PA into CDP-diacylglycerol. Fifth, CDP-diacylglycerol--glycerol-3-phosphate 3-phosphatidyltransferase synthesizes phosphatidylglycerophosphate (PGP). Sixth, phosphatidylglycerophosphatase and protein-tyrosine phosphatase dephosphorylates PGP to form phosphatidylglycerol (PG). Last, cardiolipin synthase catalyzes the synthesis of cardiolipin by transferring a phosphatidyl group from a second CDP-diacylglycerol to PG. It requires a divalent metal cation cofactor. Newly synthesized cardiolipins undergo remodeling, a process carried out by the enzyme tafazzin. A mutated tafazzin gene disrupts this post-synthetic remodeling and causes Barth syndrome (BTHS), an X-linked human disease (PMID: 16973164). BTHS patients seem to lack acyl specificity and consequently, many potential cardiolipin species can exist (PMID: 16226238).

## Proteins
Phosphatidate cytidylyltransferase 2 (CDS2, O95674); Cardiolipin synthase (CRLS1, Q9UJA2); CDP-diacylglycerol--glycerol-3-phosphate 3-phosphatidyltransferase, mitochondrial (PGS1, Q32NB8); Glycerol-3-phosphate acyltransferase 1, mitochondrial (GPAM, Q9HCL2); Glycerol-3-phosphate dehydrogenase [NAD(+)], cytoplasmic (GPD1, P21695); Phosphatidylglycerophosphatase and protein-tyrosine phosphatase 1 (PTPMT1, Q8WUK0); 1-acyl-sn-glycerol-3-phosphate acyltransferase epsilon (AGPAT5, Q9NUQ2)

## Metabolites
Anteisopentacosanoyl-CoA; CDP-DG(a-25:0/i-18:0); CDP-DG(i-13:0/a-25:0); CL(i-13:0/a-25:0/a-25:0/i-18:0); Coenzyme A; Cytidine monophosphate; Cytidine triphosphate; Dihydroxyacetone phosphate; Glycerol 3-phosphate; Hydrogen Ion; Isotridecanoyl-CoA; LPA(i-13:0/0:0); NAD; NADH; PA(i-13:0/a-25:0); PG(i-13:0/a-25:0); PGP(i-13:0/a-25:0); Phosphate; Pyrophosphate; Water

## Reactions
1. NADH + Dihydroxyacetone phosphate + Hydrogen Ion => NAD + Glycerol 3-phosphate; catalyst: Glycerol-3-phosphate dehydrogenase [NAD(+)], cytoplasmic (GPD1)
2. Isotridecanoyl-CoA + Glycerol 3-phosphate => Coenzyme A + LPA(i-13:0/0:0); catalyst: Glycerol-3-phosphate acyltransferase 1, mitochondrial (GPAM)
3. LPA(i-13:0/0:0) + Anteisopentacosanoyl-CoA => Coenzyme A + PA(i-13:0/a-25:0); catalyst: 1-acyl-sn-glycerol-3-phosphate acyltransferase epsilon (AGPAT5)
4. Cytidine triphosphate + PA(i-13:0/a-25:0) => CDP-DG(i-13:0/a-25:0) + Pyrophosphate; catalyst: Phosphatidate cytidylyltransferase 2 (CDS2); EC 2.7.7.41
5. CDP-DG(i-13:0/a-25:0) + Glycerol 3-phosphate => Cytidine monophosphate + PGP(i-13:0/a-25:0); catalyst: CDP-diacylglycerol--glycerol-3-phosphate 3-phosphatidyltransferase, mitochondrial (PGS1); EC 2.7.8.5
6. Water + PGP(i-13:0/a-25:0) => PG(i-13:0/a-25:0) + Phosphate; catalyst: Phosphatidylglycerophosphatase and protein-tyrosine phosphatase 1 (PTPMT1)
7. CDP-DG(a-25:0/i-18:0) + PG(i-13:0/a-25:0) => Cytidine monophosphate + CL(i-13:0/a-25:0/a-25:0/i-18:0); catalyst: Cardiolipin synthase (CRLS1)

## Linked pathways
Glycolysis via Dihydroxyacetone phosphate

## References
PMID 16678169, PMID 21173190, PMID 22409430, PMID 18238778, PMID 16460752, PMID 24549054, PMID 7772607, PMID 14702039, PMID 17974005